AGORA2 Bacillus cereus BAG2X1 1: Exchange/demand reaction
Organism: Bacillus cereus BAG2X1 1
194 reactions and 134 genes.

1. Demand for ATP, Cytosolic
   ATP + H2O => ADP + H+ + phosphate  (cytosol)

2. DNA replication
   => DNA replication  (cytosol)
   Genes: ICU_RS07790 and ICU_RS08910 and ICU_RS22200 and ICU_RS05430 and ICU_RS22205 and ICU_RS04265 and (ICU_RS00005 or WP_001282870.1) and ICU_RS06735 and ICU_RS26090 and (WP_001286958.1 or ICU_RS07865) and ICU_RS04135 and ICU_RS07685 and (WP_000375164.1 or ICU_RS06740) and (ICU_RS14165 or WP_002095075.1 or WP_000982021.1 or ICU_RS00110) and unknown gene and ICU_RS26185 and ICU_RS00030 and (WP_000528219.1 or WP_000021189.1 or ICU_RS23010 or WP_000640869.1 or ICU_RS05575) and (ICU_RS00010 or WP_000435978.1) and unknown gene and (ICU_RS08350 or ICU_RS16695 or ICU_RS13470 or ICU_RS24380) and ICU_RS08915 and (ICU_RS12520 or ICU_RS00025)

3. Protein biosynthesis
   => Protein biosynthesis  (cytosol)
   Genes: (WP_000978790.1 or ICU_RS07695) and ICU_RS00130 and ICU_RS05045 and ICU_RS25215 and ICU_RS25345 and (ICU_RS14110 or ICU_RS07550) and ICU_RS04845 and ICU_RS25360 and ICU_RS25155 and ICU_RS00115 and ICU_RS22130 and ICU_RS25280 and ICU_RS25245 and ICU_RS25405 and (ICU_RS18310 or ICU_RS09775) and ICU_RS07830 and ICU_RS25325 and ICU_RS05435 and (ICU_RS19850 or ICU_RS02015 or ICU_RS03870 or ICU_RS15010) and ICU_RS25240 and ICU_RS25435 and ICU_RS25330 and ICU_RS07810 and ICU_RS04290 and ICU_RS08000 and ICU_RS25270 and ICU_RS25285 and ICU_RS04780 and ICU_RS04340 and ICU_RS07895 and ICU_RS25310 and ICU_RS25260 and ICU_RS04855 and ICU_RS25290 and ICU_RS03890 and ICU_RS22135 and ICU_RS25295 and ICU_RS00035 and unknown gene and ICU_RS25165 and (ICU_RS14095 or ICU_RS05050) and ICU_RS25350 and unknown gene and (WP_000655440.1 or ICU_RS25920) and ICU_RS05500 and ICU_RS25340 and ICU_RS00850 and ICU_RS04345 and ICU_RS25395 and unknown gene and ICU_RS25275 and ICU_RS25300 and ICU_RS07740 and ICU_RS07410 and ICU_RS25315 and ICU_RS25385 and ICU_RS25305 and (ICU_RS13430 or ICU_RS04275) and ICU_RS05120 and ICU_RS04350 and ICU_RS26055 and ICU_RS03485 and ICU_RS25430 and ICU_RS25265 and ICU_RS26150 and ICU_RS25355 and ICU_RS04285 and (ICU_RS14130 or ICU_RS00695) and ICU_RS25850 and ICU_RS22125 and ICU_RS25210 and ICU_RS25390 and ICU_RS25320 and ICU_RS25205 and ICU_RS25335 and ICU_RS05710 and ICU_RS00105

4. RNA transcription
   => RNA transcription  (cytosol)
   Genes: ICU_RS00170 and unknown gene and ICU_RS00165 and ICU_RS07785 and ICU_RS07960 and ICU_RS25225 and (ICU_RS05580 or ICU_RS22995 or WP_000764060.1) and unknown gene and (WP_000728893.1 or ICU_RS00040) and ICU_RS16565 and ICU_RS07825 and ICU_RS25230 and ICU_RS25400

Boundary reactions, cytosol, leaves the system: 2-(Hydroxymethyl)phenol; 4-Hydroxy-benzyl alcohol; 5-deoxyribose; 5-Methylthio-D-ribose; S-Adenosyl-4-methylthio-2-oxobutanoate; Hydroquinone; Sodium; Biotin; 5-Deoxyadenosine; teichuronic acid (GlcA + GalNac, 45 repeating unit); [ThiS protein].

Boundary reactions, cytosol, both ways: 4,5-dihydroxy-2,3-pentanedione; Produced biomass; Peptidoglycan polymer (n-1 subunits); Sulfur; Thiocarboxy-[ThiS protein].

Boundary reactions, extracellular space, both ways: 2-Hydroxyphenylacetate; 2-Oxobutanoate; 4-Aminobutanoate; 5-Aminosalicylic Acid (Mesalamine); 7-Aminoclonazepam; chenodeoxycholate; Tyr-194 of apo-glycogenin protein (primer for glycogen synthesis); Acetate; N-Acetyl-5-Aminosalicylic Acid; Acetoacetate; Acetaldehyde; N-acetyl-D-glucosamine; N-Acetylisoniazid; (R)-Acetoin; Adenosine; Adenosylcobalamin; D-alanine; L-alanine; L-alanyl-L-aspartate; L-alanyl-L-glutamine; L-alanyl-L-glutamate; L-alanylglycine; L-alanyl-L-histidine; L-alanyl-L-leucine; L-alanyl-L-threonine; 7-Amino Nitrozepam; L-arabinose; Arbutin; L-arginine; Arsenobetaine; L-asparagine; arsenite; arsenate; L-aspartate; (R)-3-hydroxybutyrate; R R 2 3 Butanediol; Biotin; Butyrate; benzoate; Benzamide; calcium(2+); Cadmium; cellobiose; L-cysteinylglycine; Chloramphenicol; Choline; Cholate; Citrate; Chloride; Carbon dioxide; Co2+; crotonobetaine; Cu2+; L-cysteine; Clonazepam; deoxycholic acid; Dextrin; Gemcitabine; 2,2-Difluorodeoxyuridine; glycochenodeoxycholate; 2-deoxy-D-ribose; Ethanol; Fe2+; Fe3+; Ferrichrome; Folate; Formate; D-Fructose; galactitol; D-Glucosamine; gamma-butyrobetaine; glycolaldehyde; glycocholate; D-glucose; D-gluconate; L-glutamine; L-glutamate; Glycine; Glycyl-L-asparagine; Glycyl-L-aspartate; glycine betaine; Glycerol; Glycerol 3-phosphate; Gly-Cys; Glycyl-L-glutamine; Glycyl-L-glutamate; glycogen, structure 2 (glycogenin-1,6-{7[1,4-Glc], 4[1,4-Glc]}); glycogen, structure 4 (glycogenin-1,6-{2[1,4-Glc], [1,4-Glc]}); glycogen, structure 5 (glycogenin-2[1,4-Glc]); Glycylleucine; Glycyl-L-methionine; Glycylphenylalanine; Glycylproline; Glycyl-L-tyrosine; proton; Water; Hydrogen sulfide; Hg2+; L-histidine; Hypoxanthine; L-isoleucine; Isoniazid; potassium; Kestose (2 fru, 1 glc inulin-type fructo-oligosaccharide); Kestopentaose (4 fru, 1 glc inulin-type fructo-oligosaccharide); Kestotetraose (3 fru, 1 glc inulin-type fructo-oligosaccharide); D-lactate; L-lactate; L-leucine; L-lysine; Maltose; Maltohexaose; maltotriose; D-Mannose; methanol; D-Methionine; L-methionine; L-methionyl-L-alanine; L-methionine-R-sulfoxide; L-Methionine Sulfoxide; magnesium; Mn2+; D-Mannitol; Molybdate; Menaquinone 7; Menaquinone 8; Sodium; Nicotinate; Nitrosochloramphenicol; Ammonium; Nitrite; Nitrazepam, Benzalin, Neozepam; O2; Ornithine; Orotate; oxalate(2-); Lead; L-phenylalanine; Protoheme; hydrogenphosphate; Pimelate; (R)-Pantothenate; Diphosphate; L-proline; Putrescine; Pyruvate; R406; R788 (Fostamatinib); D-ribose; Riboflavin.

Boundary reactions, extracellular space, both ways: Salicin; D-glucitol; D-serine; L-serine; sulfate; Spermidine; starch, structure 1 (1,6-{7[1,4-Glc], 4[1,4-Glc]}); starch, structure 2 (1,6-{2[1,4-Glc], [1,4-Glc]}); Stachyose; Succinate; Sucrose; Taurine; taurocholate; taurochenodeoxycholate; Taurodeoxycholic acid; Thiamin; L-threonine; Trehalose; L-tryptophan; L-tyrosine; uracil; L-valine; Xanthine; Zinc.